L-serine degradation in an organism or community that the file does not name
Subsystem of Oscillatoria-nigro-viridis (paromita98/RECONSTRUCTION-OF-GENOME-SCALE-METABOLIC-MODEL), a genome-scale metabolic model of an organism or community that the file does not name. It holds 3 reactions.

1. L-serine ammonia-lyase (rxn00165_c0), EC 4.3.1.19, 4.2.1.16
   L-Serine -> NH3 + Pyruvate  (cytosol)

2. L-Serine hydro-lyase (deaminating) (rxn00426_c0), EC 4.3.1.17, 4.2.1.13
   L-Serine <-> H2O + Dehydroalanine  (cytosol)

3. 2-Aminoacrylate aminohydrolase (rxn14245_c0), EC 4.3.1.17, 4.2.1.13
   H2O + Dehydroalanine -> NH3 + Pyruvate  (cytosol)